Biosynthesis of ansamycins in Mahella australiensis (strain DSM 15567 / CIP 107919 / 50-1 BON)
Subsystem of Path2Models BMID000000141131, a genome-scale metabolic model of Mahella australiensis (strain DSM 15567 / CIP 107919 / 50-1 BON). It holds 1 reaction and 6 genes.
The model assigns no subsystems; reactions are grouped by the KEGG pathway of their KEGG reaction, so a group may be only a fragment of its pathway. Arrows are two-way because the pipeline did not curate directions.

1. sedoheptulose-7-phosphate:D-glyceraldehyde-3-phosphate glycolaldehydetransferase, EC 2.2.1.-, 2.2.1.1
   sedoheptulose 7-phosphate(2-) + 1-deoxy-1-imino-D-erythrose 4-phosphate <-> 3-amino-3-deoxy-D-fructose 6-phosphate + D-ribose 5-phosphate  (intracellular)
   Genes: Mahau_0475 or Mahau_0476 or Mahau_1723 or Mahau_1724 or Mahau_2591 or Mahau_2592